One subsystem of SRR9220085.asm1 (Gibbons-Lab/2021_microbiome_course_data), a genome-scale metabolic model of an organism or community that the file does not name: 28 reactions and 31 genes.
The model file names no subsystems; reactions are grouped by the subsystem or pathway that their identifiers have in BiGG, VMH, KEGG or MetaCyc, so a group may be only a fragment of its pathway.

- L-Aspartate + GTP + IMP -> N6-(1,2-Dicarboxyethyl)-AMP + GDP + 2 H+ + Phosphate in the cytosol. Adenylosuccinate synthase (EC 6.3.4.4), encoded by k141_23_408.
- N6-(1,2-Dicarboxyethyl)-AMP <-> AMP + Fumarate in the cytosol. Adenylsuccinate lyase (EC 4.3.2.2), encoded by k141_11_100 or k141_11_511.
- (S)-2-[5-Amino-1-(5-phospho-D-ribosyl)imidazole-4-carboxamido]succinate <-> 5-Amino-1-(5-Phospho-D-ribosyl)imidazole-4-carboxamide + Fumarate in the cytosol. Adenylosuccinate lyase (EC 4.3.2.2), encoded by k141_11_100 or k141_11_511.
- 10-Formyltetrahydrofolate + 5-Amino-1-(5-Phospho-D-ribosyl)imidazole-4-carboxamide <-> 5-Formamido-1-(5-phospho-D-ribosyl)imidazole-4-carboxamide + 5,6,7,8-Tetrahydrofolate in the cytosol. Phosphoribosylaminoimidazolecarboxamide formyltransferase (EC 2.1.2.3), encoded by k141_11_440.
- H2O + IMP <-> 5-Formamido-1-(5-phospho-D-ribosyl)imidazole-4-carboxamide in the cytosol. IMP cyclohydrolase (EC 2.1.2.3, 3.5.4.10), encoded by k141_11_440.
- 10-Formyltetrahydrofolate + N1-(5-Phospho-D-ribosyl)glycinamide <-> N2-Formyl-N1-(5-phospho-D-ribosyl)glycinamide + H+ + 5,6,7,8-Tetrahydrofolate in the cytosol. Phosphoribosylglycinamide formyltransferase (EC 2.1.2.2), encoded by k141_11_61 or k141_11_62 or k141_11_68.
- ATP + N2-Formyl-N1-(5-phospho-D-ribosyl)glycinamide + L-Glutamine + H2O -> ADP + 2-(Formamido)-N1-(5-phospho-D-ribosyl)acetamidine + L-Glutamate + 2 H+ + Phosphate in the cytosol. Phosphoribosylformylglycinamidine synthase (EC 6.3.5.3), encoded by k141_11_66.
- ATP + 2-(Formamido)-N1-(5-phospho-D-ribosyl)acetamidine -> ADP + 5-amino-1-(5-phospho-D-ribosyl)imidazole + H+ + Phosphate in the cytosol. Phosphoribosylaminoimidazole synthase (EC 6.3.3.1), encoded by k141_11_61 or k141_11_62.
- 5-amino-1-(5-phospho-D-ribosyl)imidazole + ATP + Bicarbonate -> 5-phosphoribosyl-5-carboxyaminoimidazole + ADP + H+ + Phosphate in the cytosol. Phosphoribosylaminoimidazole carboxylase (EC 6.3.4.18), encoded by k141_11_51 or k141_11_52.
- 5-amino-1-(5-phospho-D-ribosyl)imidazole-4-carboxylate <-> 5-phosphoribosyl-5-carboxyaminoimidazole in the cytosol. Phosphoribosylaminoimidazole carboxylase (mutase rxn) (EC 5.4.99.18), encoded by k141_11_51.
- (S)-Dihydroorotate + Fumarate -> Orotate + Succinate in the cytosol. Fumarate dependent DHORD (EC 1.3.98.1), encoded by k141_21_47.
- Orotidine 5'-phosphate + Diphosphate <-> Orotate + 5-Phospho-alpha-D-ribose 1-diphosphate in the cytosol. Orotate phosphoribosyltransferase (EC 2.4.2.10), encoded by k141_11_337.
- L-Glutamine + H2O + 5-Phospho-alpha-D-ribose 1-diphosphate -> L-Glutamate + Diphosphate + 5-Phospho-beta-D-ribosylamine in the cytosol. Glutamine phosphoribosyldiphosphate amidotransferase (EC 2.4.2.14), encoded by k141_11_63.
- ATP + Glycine + 5-Phospho-beta-D-ribosylamine <-> ADP + N1-(5-Phospho-D-ribosyl)glycinamide + H+ + Phosphate in the cytosol. Phosphoribosylglycinamide synthase (EC 6.3.4.13), encoded by k141_11_61 or k141_11_62.
- ATP + Formate + N1-(5-Phospho-D-ribosyl)glycinamide -> ADP + N2-Formyl-N1-(5-phospho-D-ribosyl)glycinamide + H+ + Phosphate in the cytosol. GAR transformylase-T (EC 2.1.2.-), encoded by k141_11_68.
- L-Aspartate + Carbamoyl phosphate -> N-Carbamoyl-L-aspartate + H+ + Phosphate in the cytosol. Aspartate carbamoyltransferase (EC 2.1.3.2), encoded by k141_11_331 or k141_11_80.
- (S)-Dihydroorotate + H2O <-> N-Carbamoyl-L-aspartate + H+ in the cytosol. Dihydroorotase (EC 3.5.2.3), encoded by k141_11_331 or k141_11_333.
- ATP + L-Glutamine + H2O + UTP -> ADP + CTP + L-Glutamate + 2 H+ + Phosphate in the cytosol. CTP synthase (glutamine) (EC 6.3.4.2), encoded by k141_11_274.
- (S)-Dihydroorotate + Ubiquinone-8 -> Orotate + Ubiquinol-8 in the cytosol. Dihydoorotic acid dehydrogenase (quinone8), encoded by k141_11_336 or k141_21_47.
- (S)-Dihydroorotate + Menaquinone 8 -> Menaquinol 8 + Orotate in the cytosol. Dihydroorotic acid (menaquinone-8), encoded by k141_11_336 or k141_21_47 or (k141_11_335 and k141_11_336).
- (S)-Dihydroorotate + O2 -> Hydrogen peroxide + Orotate in the cytosol. Dihydoorotic acid dehydrogenase  irreversible (EC 1.3.99.11), encoded by k141_11_336.
- H2O + IMP + Nicotinamide adenine dinucleotide -> H+ + Nicotinamide adenine dinucleotide - reduced + Xanthosine 5'-phosphate in the cytosol. IMP dehydrogenase (EC 1.1.1.205), encoded by k141_11_355 or k141_25_25 or (k141_11_355 and k141_25_25).
- ATP + Ammonium + Xanthosine 5'-phosphate -> AMP + GMP + 2 H+ + Diphosphate in the cytosol. GMP synthase (EC 6.3.5.2), encoded by k141_11_250 or k141_23_236.
- DATP + GMP <-> DADP + GDP in the cytosol. Guanylate kinase  GMPdATP (EC 2.7.4.8), encoded by k141_11_82.
- ATP + L-Glutamine + H2O + Xanthosine 5'-phosphate -> AMP + L-Glutamate + GMP + 2 H+ + Diphosphate in the cytosol. GMP synthase (EC 6.3.5.2), encoded by k141_11_250 or k141_23_236.
- H+ + Orotidine 5'-phosphate -> CO2 + UMP in the cytosol. Orotidine-5'-phosphate decarboxylase (EC 4.1.1.23), encoded by k141_11_334 or k141_11_337 or k141_11_81.
- 5-amino-1-(5-phospho-D-ribosyl)imidazole-4-carboxylate + L-Aspartate + ATP -> (S)-2-[5-Amino-1-(5-phospho-D-ribosyl)imidazole-4-carboxamido]succinate + ADP + H+ + Phosphate in the cytosol. Phosphoribosylaminoimidazolesuccinocarboxamide synthase (EC 6.3.2.6), encoded by k141_11_67.
- Alpha-D-Ribose 5-phosphate + Uracil <-> H2O + Pseudouridine 5 phosphate in the cytosol. YUMP synthetase, encoded by k141_11_437 or k141_20_162 or k141_23_89 or k141_25_4 or (k141_11_437 and k141_20_162).

Subsystem: Purine and Pyrimidine Biosynthesis